One subsystem of The Consensus Genome-Scale Metabolic Model of Yeast (hongzhonglu/digital_cell_course), a genome-scale metabolic model of Saccharomyces cerevisiae S288C: 32 reactions and 22 genes.

reaction | equation | compartment | EC | gene rule | PMID
aspartate kinase | ATP + L-aspartate → 4-phospho-L-aspartate + ADP | cytoplasm | 2.7.2.4 | HOM3 | 9315655
aspartate-semialdehyde dehydrogenase | 4-phospho-L-aspartate + H+ + NADPH → L-aspartate 4-semialdehyde + NADP(+) + phosphate | cytoplasm | 1.2.1.11 | HOM2 | 2570346
homoserine dehydrogenase (NADH) | H+ + L-aspartate 4-semialdehyde + NADH → L-homoserine + NAD | cytoplasm | 1.1.1.3 | HOM6 | 8500624, 11341914
homoserine kinase | ATP + L-homoserine → ADP + H+ + O-phospho-L-homoserine | cytoplasm | 2.7.1.39 | THR1 | 8973190
threonine synthase | H2O + O-phospho-L-homoserine → L-threonine + phosphate | cytoplasm | 4.2.3.1 | THR4 | 8082795
L-threonine deaminase | L-threonine → 2-oxobutanoate + ammonium | cytoplasm | 4.3.1.17, 4.3.1.19 | CHA1 | 1628804
threonine aldolase | L-threonine → acetaldehyde + L-glycine | cytoplasm | 4.1.2.48 | GLY1 | 9151955
glycine hydroxymethyltransferase | L-serine + THF ⇌ 5,10-methylenetetrahydrofolate + H2O + L-glycine | cytoplasm | 2.1.2.1 | SHM2 | 8852837
homoserine dehydrogenase (NADP) | H+ + L-aspartate 4-semialdehyde + NADPH → L-homoserine + NADP(+) | cytoplasm | 1.1.1.3 | HOM6 | 8500624
L-allo-threonine dehydrogenase | L-allothreonine + NADP(+) ⇌ H+ + L-2-amino-3-oxobutanoate + NADPH | cytoplasm | 1.1.1.381 | ORA1 | 12535615
glycine C-acetyltransferase | coenzyme A + L-2-amino-3-oxobutanoate → acetyl-CoA + L-glycine | cytoplasm | - | - | 3086094
L-2-amino-3-oxobutanoate decarboxylation (spontaneous) | H+ + L-2-amino-3-oxobutanoate → aminoacetone + carbon dioxide | cytoplasm | - | - | -
Aminoacetone:oxygen oxidoreductase(deaminating)(flavin-containing) | aminoacetone + H2O + oxygen → ammonium + hydrogen peroxide + methylglyoxal | cytoplasm | - | - | 3086094
L-serine dehydrogenase | L-serine + NADP(+) → H+ + L-alpha-formylglycine + NADPH | cytoplasm | 1.1.1.381 | ORA1 | 12535615
glycine hydroxymethyltransferase | L-serine + THF ⇌ 5,10-methylenetetrahydrofolate + H2O + L-glycine | mitochondrion | 2.1.2.1 | SHM1 | 22672422, 8852837
glycine cleavage system | L-glycine + NAD + THF → 5,10-methylenetetrahydrofolate + ammonium + carbon dioxide + NADH | mitochondrion | 1.4.4.2, 1.8.1.4, 2.1.2.10 | GCV3 and GCV1 and LPD1 and GCV2 | -
glycine-cleavage complex (lipoamide) | H+ + L-glycine + lipoamide → carbon dioxide + S(8)-aminomethyldihydrolipoamide | mitochondrion | 1.4.4.2, 1.8.1.4, 2.1.2.10 | GCV3 and GCV1 and LPD1 and GCV2 | -
glycine-cleavage system (lipoamide) | S(8)-aminomethyldihydrolipoamide + THF → 5,10-methylenetetrahydrofolate + ammonium + dihydrolipoamide | mitochondrion | 1.4.4.2, 1.8.1.4, 2.1.2.10 | GCV3 and GCV1 and LPD1 and GCV2 | -
glycine-cleavage complex (lipoamide) | dihydrolipoamide + NAD → H+ + lipoamide + NADH | mitochondrion | 1.2.4.2, 1.4.4.2, 1.8.1.4, 2.1.2.10, 2.3.1.61 | (GCV3 and GCV1 and LPD1 and GCV2) or (KGD2 and LPD1 and KGD1) | -
glycine-cleavage complex (lipoylprotein) | L-glycine + lipoylprotein → carbon dioxide + S(8)-aminomethyldihydrolipoylprotein | mitochondrion | 1.4.4.2, 1.8.1.4, 2.1.2.10 | GCV3 and GCV1 and LPD1 and GCV2 | -
glycine-cleavage complex (lipoylprotein) | H+ + S(8)-aminomethyldihydrolipoylprotein + THF → 5,10-methylenetetrahydrofolate + ammonium + dihydrolipoylprotein | mitochondrion | 1.4.4.2, 1.8.1.4, 2.1.2.10 | GCV3 and GCV1 and LPD1 and GCV2 | -
glycine-cleavage complex (lipoylprotein) | dihydrolipoylprotein + NAD → H+ + lipoylprotein + NADH | mitochondrion | 1.4.4.2, 1.8.1.4, 2.1.2.10 | GCV3 and GCV1 and LPD1 and GCV2 | -
L-allo-threonine aldolase | L-allothreonine → acetaldehyde + L-glycine | cytoplasm | 4.1.2.48 | GLY1 | 9151955
L-threonine deaminase | L-threonine → 2-oxobutanoate + ammonium | mitochondrion | 4.3.1.19 | ILV1 | 3289762
phosphoglycerate dehydrogenase | 3-phosphonato-D-glycerate(3-) + NAD → 3-phospho-hydroxypyruvate + H+ + NADH | cytoplasm | 1.1.1.399, 1.1.1.95 | SER3 or SER33 | 12525494
phosphoserine transaminase | 3-phospho-hydroxypyruvate + L-glutamate → 2-oxoglutarate + 3-phospho-serine | cytoplasm | 2.6.1.52 | SER1 | 8017107
phosphoglycerate dehydrogenase | NAD + 2-hydroxyglutarate ⇌ 2-oxoglutarate + H+ + NADH | cytoplasm | 1.1.1.95 | SER33 or SER3 | -
phosphoserine phosphatase (L-serine) | 3-phospho-serine + H2O → L-serine + phosphate | cytoplasm | 3.1.3.3 | SER2 | 1326413
cystathionine beta-synthase | L-homocysteine + L-serine → H2O + L-cystathionine | cytoplasm | 4.2.1.22 | CYS4 | 10766767
L-serine deaminase | L-serine → ammonium + pyruvate | cytoplasm | 4.3.1.17, 4.3.1.19 | CHA1 | 2194168
acid phosphatase / phosphotransferase | H2O + O-phospho-L-threonine → L-threonine + phosphate | cytoplasm | 3.1.3.- | - | -
D-O-Phosphoserine phosphohydrolase | H2O + O-phosphonatooxy-D-serine(2-) ⇌ phosphate + D-Serine | cytoplasm | 3.1.3.3 | - | -

Subsystem: Glycine, serine and threonine metabolism